Porphyromonas_gingivalis_W83_SEED_model (yw595/SEED): Riboflavin, FMN and FAD metabolism
Organism: Porphyromonas gingivalis W83
8 reactions and 5 genes.

1. GTP 7,8-8,9-dihydrolase (pyrophosphate-forming), EC 3.5.4.25
   3 H2O + GTP → PPi + Formate + H+ + 2,5-Diamino-6-(5'-phosphoribosylamino)-4-pyrimidineone  (cytosol)
   Genes: peg.527

2. 2,5-Diamino-6-hydroxy-4-(5-phosphoribosylamino)-pyrimidine, EC 3.5.4.26
   H2O + H+ + 2,5-Diamino-6-(5'-phosphoribosylamino)-4-pyrimidineone → NH3 + 5-Amino-6--5-phosphoribosylaminouracil  (cytosol)
   Genes: peg.137

3. 5-amino-6-(5-phosphoribitylamino)uracil:NADP+ 1'-oxidoreductase, EC 1.1.1.193
   NADP + 5-Amino-6--5-phosphoribitylaminouracil ⇌ NADPH + H+ + 5-Amino-6--5-phosphoribosylaminouracil  (cytosol)
   Genes: peg.137

4. 3,4-Dihydroxy-2-butanone 4-phosphate synthase, EC 4.1.99.12
   D-Ribulose5-phosphate → Formate + H+ + 3-4-dihydroxy-2-butanone4-phosphate  (cytosol)
   Genes: peg.527

5. 6,7-Dimethyl-8-(1-D-ribityl)lumazine:6,7-dimethyl-8-(1-D-ribityl), EC 2.5.1.78
   4--1-D-Ribitylamino-5-aminouracil + 3-4-dihydroxy-2-butanone4-phosphate ⇌ 2 H2O + Phosphate + H+ + 6-7-Dimethyl-8--1-D-ribityllumazine  (cytosol)
   Genes: peg.1223

6. 6,7-Dimethyl-8-(1-D-ribityl)lumazine:6,7-dimethyl-8-(1-D-ribityl), EC 2.5.1.9
   2 6-7-Dimethyl-8--1-D-ribityllumazine → Riboflavin + 4--1-D-Ribitylamino-5-aminouracil  (cytosol)
   Genes: peg.644

7. ATP:riboflavin 5'-phosphotransferase, EC 2.7.1.26
   ATP + Riboflavin ⇌ ADP + FMN  (cytosol)
   Genes: peg.829

8. ATP:FMN adenylyltransferase, EC 2.7.7.2
   ATP + FMN → PPi + FAD  (cytosol)
   Genes: peg.829